Exchange and demand reactions in Komagataella phaffii GS115 (part 4 of 4)
Subsystem of modelPP_Humantransferin (edkerk/pcSecYeastSpecies), a genome-scale metabolic model of Komagataella phaffii GS115. It holds 4392 reactions.

Boundary reactions, cytoplasm, closed by default: PAS_chr3_0054_misfolding; PAS_chr3_0091_misfolding; PAS_chr3_0117_misfolding; PAS_chr3_0194_misfolding; PAS_chr3_0202_misfolding; PAS_chr3_0223_misfolding; PAS_chr3_0335_misfolding; PAS_chr3_0432_misfolding; PAS_chr3_0450_misfolding; PAS_chr3_0457_misfolding; PAS_chr3_0549_misfolding; PAS_chr3_0596_misfolding; PAS_chr3_0672_misfolding; PAS_chr3_0699_misfolding; PAS_chr3_0710_misfolding; PAS_chr3_0748_misfolding; PAS_chr3_0762_misfolding; PAS_chr3_0776_misfolding; PAS_chr3_0898_misfolding; PAS_chr3_1057_misfolding; PAS_chr3_1069_misfolding; PAS_chr3_1083_misfolding; PAS_chr3_1176_misfolding; PAS_chr3_1200_misfolding; PAS_chr4_0041_misfolding; PAS_chr4_0066_misfolding; PAS_chr4_0082_misfolding; PAS_chr4_0094_misfolding; PAS_chr4_0107_misfolding; PAS_chr4_0131_misfolding; PAS_chr4_0139_misfolding; PAS_chr4_0180_misfolding; PAS_chr4_0201_misfolding; PAS_chr4_0208_misfolding; PAS_chr4_0211_misfolding; PAS_chr4_0246_misfolding; PAS_chr4_0267_misfolding; PAS_chr4_0292_misfolding; PAS_chr4_0348_misfolding; PAS_chr4_0374_misfolding; PAS_chr4_0394_misfolding; PAS_chr4_0402_misfolding; PAS_chr4_0412_misfolding; PAS_chr4_0413_misfolding; PAS_chr4_0414_misfolding; PAS_chr4_0456_misfolding; PAS_chr4_0506_misfolding; PAS_chr4_0524_misfolding; PAS_chr4_0528_misfolding; PAS_chr4_0668_misfolding; PAS_chr4_0669_misfolding; PAS_chr4_0776_misfolding; PAS_chr4_0808_misfolding; PAS_chr4_0814_misfolding; PAS_chr4_0982_misfolding.
Boundary reactions, mitochondrion, closed by default: PAS_FragB_0009_misfolding; PAS_FragB_0042_misfolding; PAS_FragB_0053_misfolding; PAS_chr1-1_0047_misfolding; PAS_chr1-1_0050_misfolding; PAS_chr1-1_0124_misfolding; PAS_chr1-1_0129_misfolding; PAS_chr1-1_0169_misfolding; PAS_chr1-1_0191_misfolding; PAS_chr1-1_0200_misfolding; PAS_chr1-1_0202_misfolding; PAS_chr1-1_0212_misfolding; PAS_chr1-1_0233_misfolding; PAS_chr1-1_0241_misfolding; PAS_chr1-1_0243_misfolding; PAS_chr1-1_0315_misfolding; PAS_chr1-1_0322_misfolding; PAS_chr1-1_0392_misfolding; PAS_chr1-1_0432_misfolding; PAS_chr1-1_0475_misfolding; PAS_chr1-1_0484_misfolding; PAS_chr1-3_0024_misfolding; PAS_chr1-3_0052_misfolding; PAS_chr1-3_0070_misfolding; PAS_chr1-3_0094_misfolding; PAS_chr1-3_0104_misfolding; PAS_chr1-3_0185_misfolding; PAS_chr1-3_0190_misfolding; PAS_chr1-3_0194_misfolding; PAS_chr1-3_0210_misfolding; PAS_chr1-3_0220_misfolding; PAS_chr1-3_0238_misfolding; PAS_chr1-3_0244_misfolding; PAS_chr1-3_0250_misfolding; PAS_chr1-3_0269_misfolding; PAS_chr1-3_0271_misfolding; PAS_chr1-4_0019_misfolding; PAS_chr1-4_0039_misfolding; PAS_chr1-4_0058_misfolding; PAS_chr1-4_0071_misfolding; PAS_chr1-4_0104_misfolding; PAS_chr1-4_0124_misfolding; PAS_chr1-4_0207_misfolding; PAS_chr1-4_0215_misfolding; PAS_chr1-4_0243_misfolding; PAS_chr1-4_0254_misfolding; PAS_chr1-4_0299_misfolding; PAS_chr1-4_0313_misfolding; PAS_chr1-4_0371_misfolding; PAS_chr1-4_0420_misfolding; PAS_chr1-4_0423_misfolding; PAS_chr1-4_0425_misfolding; PAS_chr1-4_0445_misfolding; PAS_chr1-4_0458_misfolding; PAS_chr1-4_0465_misfolding; PAS_chr1-4_0468_misfolding; PAS_chr1-4_0487_misfolding; PAS_chr1-4_0514_misfolding; PAS_chr1-4_0558_misfolding; PAS_chr1-4_0575_misfolding; PAS_chr1-4_0593_misfolding; PAS_chr1-4_0615_misfolding; PAS_chr1-4_0632_misfolding; PAS_chr1-4_0675_misfolding; PAS_chr2-1_0089_misfolding; PAS_chr2-1_0090_misfolding; PAS_chr2-1_0111_misfolding; PAS_chr2-1_0120_misfolding; PAS_chr2-1_0123_misfolding; PAS_chr2-1_0166_misfolding; PAS_chr2-1_0168_misfolding; PAS_chr2-1_0197_misfolding; PAS_chr2-1_0226_misfolding; PAS_chr2-1_0230_misfolding; PAS_chr2-1_0238_misfolding; PAS_chr2-1_0344_misfolding; PAS_chr2-1_0359_misfolding; PAS_chr2-1_0363_misfolding; PAS_chr2-1_0383_misfolding; PAS_chr2-1_0396_misfolding; PAS_chr2-1_0400_misfolding; PAS_chr2-1_0456_misfolding; PAS_chr2-1_0530_misfolding; PAS_chr2-1_0673_misfolding; PAS_chr2-1_0698_misfolding; PAS_chr2-1_0716_misfolding; PAS_chr2-1_0760_misfolding; PAS_chr2-1_0763_misfolding; PAS_chr2-1_0786_misfolding; PAS_chr2-1_0853_misfolding; PAS_chr2-1_0856_misfolding; PAS_chr2-1_0862_misfolding; PAS_chr2-1_0864_misfolding; PAS_chr2-2_0111_misfolding; PAS_chr2-2_0119_misfolding; PAS_chr2-2_0127_misfolding; PAS_chr2-2_0165_misfolding; PAS_chr2-2_0168_misfolding; PAS_chr2-2_0209_misfolding; PAS_chr2-2_0235_misfolding; PAS_chr2-2_0245_misfolding; PAS_chr2-2_0278_misfolding; PAS_chr2-2_0283_misfolding; PAS_chr2-2_0294_misfolding; PAS_chr2-2_0303_misfolding; PAS_chr2-2_0366_misfolding; PAS_chr2-2_0380_misfolding; PAS_chr2-2_0407_misfolding; PAS_chr2-2_0462_misfolding; PAS_chr2-2_0492_misfolding; PAS_chr2-2_0496_misfolding; PAS_chr3_0037_misfolding; PAS_chr3_0058_misfolding; PAS_chr3_0059_misfolding; PAS_chr3_0069_misfolding; PAS_chr3_0100_misfolding; PAS_chr3_0104_misfolding; PAS_chr3_0169_misfolding; PAS_chr3_0176_misfolding; PAS_chr3_0181_misfolding; PAS_chr3_0255_misfolding; PAS_chr3_0264_misfolding; PAS_chr3_0365_misfolding; PAS_chr3_0402_misfolding; PAS_chr3_0408_misfolding; PAS_chr3_0424_misfolding; PAS_chr3_0429_misfolding; PAS_chr3_0434_misfolding; PAS_chr3_0460_misfolding; PAS_chr3_0462_misfolding; PAS_chr3_0482_misfolding; PAS_chr3_0570_misfolding; PAS_chr3_0576_misfolding; PAS_chr3_0585_misfolding; PAS_chr3_0615_misfolding; PAS_chr3_0619_misfolding; PAS_chr3_0623_misfolding; PAS_chr3_0631_misfolding; PAS_chr3_0647_misfolding; PAS_chr3_0659_misfolding; PAS_chr3_0703_misfolding; PAS_chr3_0799_misfolding; PAS_chr3_0808_misfolding; PAS_chr3_0819_misfolding; PAS_chr3_0824_misfolding; PAS_chr3_0831_misfolding; PAS_chr3_0845_misfolding; PAS_chr3_0906_misfolding; PAS_chr3_0937_misfolding; PAS_chr3_1012_misfolding.
Boundary reactions, mitochondrion, closed by default: PAS_chr3_1021_misfolding; PAS_chr3_1110_misfolding; PAS_chr3_1111_misfolding; PAS_chr3_1119_misfolding; PAS_chr3_1132_misfolding; PAS_chr3_1188_misfolding; PAS_chr3_1199_misfolding; PAS_chr4_0018_misfolding; PAS_chr4_0101_misfolding; PAS_chr4_0120_misfolding; PAS_chr4_0122_misfolding; PAS_chr4_0138_misfolding; PAS_chr4_0142_misfolding; PAS_chr4_0210_misfolding; PAS_chr4_0213_misfolding; PAS_chr4_0228_misfolding; PAS_chr4_0245_misfolding; PAS_chr4_0248_misfolding; PAS_chr4_0272_misfolding; PAS_chr4_0311_misfolding; PAS_chr4_0416_misfolding; PAS_chr4_0449_misfolding; PAS_chr4_0477_misfolding; PAS_chr4_0511_misfolding; PAS_chr4_0535_misfolding; PAS_chr4_0580_misfolding; PAS_chr4_0587_misfolding; PAS_chr4_0592_misfolding; PAS_chr4_0645_misfolding; PAS_chr4_0688_misfolding; PAS_chr4_0691_misfolding; PAS_chr4_0705_misfolding; PAS_chr4_0733_misfolding; PAS_chr4_0744_misfolding; PAS_chr4_0788_misfolding; PAS_chr4_0795_misfolding; PAS_chr4_0819_misfolding; PAS_chr4_0892_misfolding; PAS_chr4_0960_misfolding; PAS_chr1-4_0091_misfolding; PAS_chr3_0681_misfolding.
Boundary reactions, nucleus, leaves the system: PAS_FragB_0019_misfolding; PAS_chr1-1_0155_misfolding; PAS_chr1-1_0259_misfolding; PAS_chr1-3_0083_misfolding; PAS_chr1-4_0212_misfolding; PAS_chr1-4_0247_misfolding; PAS_chr1-4_0287_misfolding; PAS_chr1-4_0324_misfolding; PAS_chr1-4_0359_misfolding; PAS_chr1-4_0421_misfolding; PAS_chr1-4_0645_misfolding; PAS_chr1-4_0703_misfolding; PAS_chr2-1_0100_misfolding; PAS_chr2-1_0125_misfolding; PAS_chr2-1_0163_misfolding; PAS_chr2-1_0395_misfolding; PAS_chr2-1_0500_misfolding; PAS_chr2-1_0506_misfolding; PAS_chr2-1_0512_misfolding; PAS_chr2-1_0520_misfolding; PAS_chr2-1_0554_misfolding; PAS_chr2-1_0694_misfolding; PAS_chr2-1_0697_misfolding; PAS_chr2-1_0868_misfolding; PAS_chr2-2_0104_misfolding; PAS_chr2-2_0149_misfolding; PAS_chr2-2_0349_misfolding; PAS_chr2-2_0387_misfolding; PAS_chr2-2_0401_misfolding; PAS_chr2-2_0431_misfolding; PAS_chr2-2_0434_misfolding; PAS_chr2-2_0494_misfolding; PAS_chr3_0157_misfolding; PAS_chr3_0244_misfolding; PAS_chr3_0568_misfolding; PAS_chr3_0574_misfolding; PAS_chr3_0651_misfolding; PAS_chr3_0707_misfolding; PAS_chr3_0765_misfolding; PAS_chr3_0942_misfolding; PAS_chr3_1088_misfolding; PAS_chr3_1133_misfolding; PAS_chr4_0178_misfolding; PAS_chr4_0229_misfolding; PAS_chr4_0239_misfolding; PAS_chr4_0269_misfolding; PAS_chr4_0302_misfolding; PAS_chr4_0323_misfolding; PAS_chr4_0419_misfolding; PAS_chr4_0697_misfolding; PAS_chr4_0735_misfolding; PAS_chr4_0906_misfolding; AT250_GQ_6801396_misfolding; PAS_chr2-2_0445_misfolding; PAS_chr3_0538_misfolding; PAS_c121_0005_misfolding; PAS_chr1-1_0004_misfolding; PAS_chr1-1_0022_misfolding; PAS_chr1-1_0046_misfolding; PAS_chr1-1_0058_misfolding; PAS_chr1-1_0061_misfolding; PAS_chr1-1_0065_misfolding; PAS_chr1-1_0088_misfolding; PAS_chr1-1_0179_misfolding; PAS_chr1-1_0187_misfolding; PAS_chr1-1_0291_misfolding; PAS_chr1-1_0292_misfolding; PAS_chr1-1_0331_misfolding; PAS_chr1-1_0335_misfolding; PAS_chr1-1_0349_misfolding; PAS_chr1-1_0377_misfolding; PAS_chr1-1_0414_misfolding; PAS_chr1-1_0443_misfolding; PAS_chr1-3_0056_misfolding; PAS_chr1-3_0110_misfolding; PAS_chr1-3_0112_misfolding; PAS_chr1-3_0123_misfolding; PAS_chr1-3_0188_misfolding; PAS_chr1-3_0228_misfolding; PAS_chr1-3_0272_misfolding; PAS_chr1-4_0211_misfolding; PAS_chr1-4_0276_misfolding; PAS_chr1-4_0277_misfolding; PAS_chr1-4_0285_misfolding; PAS_chr1-4_0311_misfolding; PAS_chr1-4_0319_misfolding; PAS_chr1-4_0356_misfolding; PAS_chr1-4_0403_misfolding; PAS_chr1-4_0493_misfolding; PAS_chr1-4_0539_misfolding; PAS_chr1-4_0592_misfolding; PAS_chr1-4_0640_misfolding; PAS_chr1-4_0642_misfolding; PAS_chr1-4_0664_misfolding; PAS_chr2-1_0030_misfolding; PAS_chr2-1_0234_misfolding; PAS_chr2-1_0245_misfolding; PAS_chr2-1_0378_misfolding; PAS_chr2-1_0481_misfolding; PAS_chr2-1_0592_misfolding; PAS_chr2-1_0606_misfolding; PAS_chr2-1_0655_misfolding; PAS_chr2-1_0680_misfolding; PAS_chr2-1_0709_misfolding; PAS_chr2-1_0725_misfolding; PAS_chr2-1_0781_misfolding; PAS_chr2-1_0861_misfolding; PAS_chr2-1_0863_misfolding; PAS_chr2-2_0045_misfolding; PAS_chr2-2_0055_misfolding; PAS_chr2-2_0099_misfolding; PAS_chr2-2_0129_misfolding; PAS_chr2-2_0130_misfolding; PAS_chr2-2_0196_misfolding; PAS_chr2-2_0242_misfolding; PAS_chr2-2_0379_misfolding; PAS_chr3_0065_misfolding; PAS_chr3_0094_misfolding; PAS_chr3_0110_misfolding; PAS_chr3_0131_misfolding; PAS_chr3_0160_misfolding; PAS_chr3_0207_misfolding; PAS_chr3_0212_misfolding; PAS_chr3_0240_misfolding; PAS_chr3_0268_misfolding; PAS_chr3_0344_misfolding; PAS_chr3_0573_misfolding; PAS_chr3_0683_misfolding; PAS_chr3_0684_misfolding; PAS_chr3_0722_misfolding; PAS_chr3_0738_misfolding; PAS_chr3_0757_misfolding; PAS_chr3_0782_misfolding; PAS_chr3_0785_misfolding; PAS_chr3_0818_misfolding; PAS_chr3_0846_misfolding; PAS_chr3_0903_misfolding; PAS_chr3_0991_misfolding; PAS_chr3_1036_misfolding; PAS_chr3_1041_misfolding; PAS_chr3_1103_misfolding; PAS_chr3_1118_misfolding; PAS_chr3_1129_misfolding; PAS_chr4_0030_misfolding; PAS_chr4_0105_misfolding; PAS_chr4_0185_misfolding; PAS_chr4_0231_misfolding; PAS_chr4_0258_misfolding; PAS_chr4_0278_misfolding; PAS_chr4_0299_misfolding.
Boundary reactions, nucleus, leaves the system: PAS_chr4_0423_misfolding; PAS_chr4_0464_misfolding; PAS_chr4_0512_misfolding; PAS_chr4_0547_misfolding; PAS_chr4_0661_misfolding; PAS_chr4_0667_misfolding; PAS_chr4_0701_misfolding; PAS_chr4_0716_misfolding; PAS_chr4_0717_misfolding; PAS_chr4_0728_misfolding; PAS_chr4_0742_misfolding; PAS_chr4_0750_misfolding; PAS_chr4_0761_misfolding; PAS_chr4_0803_misfolding; PAS_chr4_0831_misfolding; PAS_chr4_0872_misfolding; PAS_chr4_0901_misfolding; PAS_chr4_0930_misfolding; PAS_chr4_0952_misfolding; PAS_chr4_0966_misfolding.
Boundary reactions, endoplasmic reticulum, leaves the system: PAS_FragB_0040_OG_M1_M9_misfolding_acc; PAS_c034_0024_misfolding_acc; PAS_c034_0025_misfolding_acc; PAS_c034_0037_M9_misfolding_acc; PAS_c121_0002_M9_misfolding_acc; PAS_chr1-1_0002_misfolding_acc; PAS_chr1-1_0009_M9_misfolding_acc; PAS_chr1-1_0013_misfolding_acc; PAS_chr1-1_0028_misfolding_acc; PAS_chr1-1_0030_M9_misfolding_acc; PAS_chr1-1_0044_OG_M1_M9_misfolding_acc; PAS_chr1-1_0063_misfolding_acc; PAS_chr1-1_0069_OG_M1_M9_misfolding_acc; PAS_chr1-1_0081_misfolding_acc; PAS_chr1-1_0103_OG_M1_M9_misfolding_acc; PAS_chr1-1_0117_misfolding_acc; PAS_chr1-1_0127_M9_misfolding_acc; PAS_chr1-1_0158_misfolding_acc; PAS_chr1-1_0172_DSB_misfolding_acc; PAS_chr1-1_0203_M9_misfolding_acc; PAS_chr1-1_0215_misfolding_acc; PAS_chr1-1_0220_OG_M1_M9_misfolding_acc; PAS_chr1-1_0286_misfolding_acc; PAS_chr1-1_0287_M9_misfolding_acc; PAS_chr1-1_0341_M9_misfolding_acc; PAS_chr1-1_0354_misfolding_acc; PAS_chr1-1_0358_misfolding_acc; PAS_chr1-1_0391_misfolding_acc; PAS_chr1-1_0393_misfolding_acc; PAS_chr1-1_0395_M9_misfolding_acc; PAS_chr1-1_0401_misfolding_acc; PAS_chr1-1_0411_misfolding_acc; PAS_chr1-1_0418_M9_misfolding_acc; PAS_chr1-1_0420_M9_misfolding_acc; PAS_chr1-1_0428_M9_misfolding_acc; PAS_chr1-1_0447_DSB_OG_M1_M9_misfolding_acc; PAS_chr1-1_0459_GPI_G6_misfolding_acc; PAS_chr1-1_0498_OG_M1_misfolding_acc; PAS_chr1-3_0066_M9_misfolding_acc; PAS_chr1-3_0081_misfolding_acc; PAS_chr1-3_0117_misfolding_acc; PAS_chr1-3_0138_M9_misfolding_acc; PAS_chr1-3_0153_M9_misfolding_acc; PAS_chr1-3_0156_OG_M1_M9_misfolding_acc; PAS_chr1-3_0212_OG_M1_misfolding_acc; PAS_chr1-3_0218_misfolding_acc; PAS_chr1-3_0225_OG_M1_M9_misfolding_acc; PAS_chr1-3_0226_GPI_G6_M9_misfolding_acc; PAS_chr1-3_0235_misfolding_acc; PAS_chr1-3_0248_misfolding_acc; PAS_chr1-3_0251_misfolding_acc; PAS_chr1-3_0273_misfolding_acc; PAS_chr1-4_0017_OG_M1_M9_misfolding_acc; PAS_chr1-4_0050_M9_misfolding_acc; PAS_chr1-4_0064_GPI_G6_M9_misfolding_acc; PAS_chr1-4_0080_M9_misfolding_acc; PAS_chr1-4_0090_OG_M1_M9_misfolding_acc; PAS_chr1-4_0093_M9_misfolding_acc; PAS_chr1-4_0149_OG_M1_misfolding_acc; PAS_chr1-4_0187_misfolding_acc; PAS_chr1-4_0194_M9_misfolding_acc; PAS_chr1-4_0233_M9_misfolding_acc; PAS_chr1-4_0274_OG_M1_M9_misfolding_acc; PAS_chr1-4_0325_misfolding_acc; PAS_chr1-4_0367_misfolding_acc; PAS_chr1-4_0381_OG_M1_M9_misfolding_acc; PAS_chr1-4_0394_OG_M1_M9_misfolding_acc; PAS_chr1-4_0417_M9_misfolding_acc; PAS_chr1-4_0426_M9_misfolding_acc; PAS_chr1-4_0441_M9_misfolding_acc; PAS_chr1-4_0448_misfolding_acc; PAS_chr1-4_0470_misfolding_acc; PAS_chr1-4_0475_misfolding_acc; PAS_chr1-4_0479_misfolding_acc; PAS_chr1-4_0601_M9_misfolding_acc; PAS_chr1-4_0617_M9_misfolding_acc; PAS_chr1-4_0619_M9_misfolding_acc; PAS_chr1-4_0673_misfolding_acc; PAS_chr1-4_0685_M9_misfolding_acc; PAS_chr1-4_0696_M9_misfolding_acc; PAS_chr2-1_0049_M9_misfolding_acc; PAS_chr2-1_0055_OG_M1_misfolding_acc; PAS_chr2-1_0057_M9_misfolding_acc; PAS_chr2-1_0065_M9_misfolding_acc; PAS_chr2-1_0072_misfolding_acc; PAS_chr2-1_0103_DSB_M9_misfolding_acc; PAS_chr2-1_0129_OG_M1_misfolding_acc; PAS_chr2-1_0140_OG_M1_misfolding_acc; PAS_chr2-1_0199_misfolding_acc; PAS_chr2-1_0212_M9_misfolding_acc; PAS_chr2-1_0235_M9_misfolding_acc; PAS_chr2-1_0256_M9_misfolding_acc; PAS_chr2-1_0257_GPI_G6_OG_M1_M9_misfolding_acc; PAS_chr2-1_0263_M9_misfolding_acc; PAS_chr2-1_0279_misfolding_acc; PAS_chr2-1_0280_OG_M1_M9_misfolding_acc; PAS_chr2-1_0303_misfolding_acc; PAS_chr2-1_0307_M9_misfolding_acc; PAS_chr2-1_0409_misfolding_acc; PAS_chr2-1_0419_OG_M1_M9_misfolding_acc; PAS_chr2-1_0423_misfolding_acc; PAS_chr2-1_0454_misfolding_acc; PAS_chr2-1_0466_M9_misfolding_acc; PAS_chr2-1_0489_OG_M1_M9_misfolding_acc; PAS_chr2-1_0498_M9_misfolding_acc; PAS_chr2-1_0549_M9_misfolding_acc; PAS_chr2-1_0580_M9_misfolding_acc; PAS_chr2-1_0659_M9_misfolding_acc; PAS_chr2-1_0661_misfolding_acc; PAS_chr2-1_0687_M9_misfolding_acc; PAS_chr2-1_0692_M9_misfolding_acc; PAS_chr2-1_0695_M9_misfolding_acc; PAS_chr2-1_0727_M9_misfolding_acc; PAS_chr2-1_0739_M9_misfolding_acc; PAS_chr2-1_0751_M9_misfolding_acc; PAS_chr2-1_0753_DSB_M9_misfolding_acc; PAS_chr2-1_0759_M9_misfolding_acc; PAS_chr2-1_0778_M9_misfolding_acc; PAS_chr2-1_0787_OG_M1_M9_misfolding_acc; PAS_chr2-1_0794_DSB_misfolding_acc; PAS_chr2-1_0807_M9_misfolding_acc; PAS_chr2-1_0850_DSB_misfolding_acc; PAS_chr2-1_0878_M9_misfolding_acc; PAS_chr2-2_0009_misfolding_acc; PAS_chr2-2_0017_M9_misfolding_acc; PAS_chr2-2_0021_misfolding_acc; PAS_chr2-2_0035_misfolding_acc; PAS_chr2-2_0036_M9_misfolding_acc; PAS_chr2-2_0039_M9_misfolding_acc; PAS_chr2-2_0044_misfolding_acc; PAS_chr2-2_0048_DSB_OG_M1_misfolding_acc; PAS_chr2-2_0063_misfolding_acc; PAS_chr2-2_0065_misfolding_acc; PAS_chr2-2_0076_M9_misfolding_acc; PAS_chr2-2_0084_OG_M1_M9_misfolding_acc; PAS_chr2-2_0092_misfolding_acc; PAS_chr2-2_0094_OG_M1_misfolding_acc; PAS_chr2-2_0101_misfolding_acc; PAS_chr2-2_0105_OG_M1_misfolding_acc; PAS_chr2-2_0107_M9_misfolding_acc; PAS_chr2-2_0125_OG_M1_misfolding_acc; PAS_chr2-2_0160_GPI_G6_M9_misfolding_acc; PAS_chr2-2_0169_misfolding_acc; PAS_chr2-2_0193_M9_misfolding_acc; PAS_chr2-2_0201_M9_misfolding_acc; PAS_chr2-2_0220_OG_M1_misfolding_acc; PAS_chr2-2_0230_OG_M1_M9_misfolding_acc; PAS_chr2-2_0252_misfolding_acc; PAS_chr2-2_0266_misfolding_acc; PAS_chr2-2_0286_M9_misfolding_acc.
Boundary reactions, endoplasmic reticulum, leaves the system: PAS_chr2-2_0290_M9_misfolding_acc; PAS_chr2-2_0293_OG_M1_misfolding_acc; PAS_chr2-2_0330_M9_misfolding_acc; PAS_chr2-2_0346_GPI_G6_misfolding_acc; PAS_chr2-2_0355_misfolding_acc; PAS_chr2-2_0357_misfolding_acc; PAS_chr2-2_0391_M9_misfolding_acc; PAS_chr2-2_0481_OG_M1_M9_misfolding_acc; PAS_chr3_0018_OG_M1_M9_misfolding_acc; PAS_chr3_0022_OG_M1_M9_misfolding_acc; PAS_chr3_0024_M9_misfolding_acc; PAS_chr3_0036_M9_misfolding_acc; PAS_chr3_0040_misfolding_acc; PAS_chr3_0053_OG_M1_M9_misfolding_acc; PAS_chr3_0072_misfolding_acc; PAS_chr3_0073_OG_M1_misfolding_acc; PAS_chr3_0099_OG_M1_misfolding_acc; PAS_chr3_0107_OG_M1_misfolding_acc; PAS_chr3_0124_OG_M1_M9_misfolding_acc; PAS_chr3_0177_misfolding_acc; PAS_chr3_0184_OG_M1_M9_misfolding_acc; PAS_chr3_0198_misfolding_acc; PAS_chr3_0215_misfolding_acc; PAS_chr3_0218_misfolding_acc; PAS_chr3_0222_OG_M1_misfolding_acc; PAS_chr3_0236_misfolding_acc; PAS_chr3_0252_M9_misfolding_acc; PAS_chr3_0271_misfolding_acc; PAS_chr3_0282_misfolding_acc; PAS_chr3_0291_GPI_G6_misfolding_acc; PAS_chr3_0305_misfolding_acc; PAS_chr3_0306_GPI_G6_misfolding_acc; PAS_chr3_0317_OG_M1_misfolding_acc; PAS_chr3_0357_M9_misfolding_acc; PAS_chr3_0368_OG_M1_M9_misfolding_acc; PAS_chr3_0369_GPI_G6_misfolding_acc; PAS_chr3_0371_M9_misfolding_acc; PAS_chr3_0386_misfolding_acc; PAS_chr3_0409_OG_M1_misfolding_acc; PAS_chr3_0425_M9_misfolding_acc; PAS_chr3_0428_DSB_misfolding_acc; PAS_chr3_0440_M9_misfolding_acc; PAS_chr3_0454_OG_M1_M9_misfolding_acc; PAS_chr3_0467_GPI_G6_M9_misfolding_acc; PAS_chr3_0489_misfolding_acc; PAS_chr3_0507_M9_misfolding_acc; PAS_chr3_0511_M9_misfolding_acc; PAS_chr3_0535_M9_misfolding_acc; PAS_chr3_0552_M9_misfolding_acc; PAS_chr3_0561_M9_misfolding_acc; PAS_chr3_0579_M9_misfolding_acc; PAS_chr3_0597_misfolding_acc; PAS_chr3_0602_misfolding_acc; PAS_chr3_0620_misfolding_acc; PAS_chr3_0649_M9_misfolding_acc; PAS_chr3_0674_M9_misfolding_acc; PAS_chr3_0733_OG_M1_M9_misfolding_acc; PAS_chr3_0735_misfolding_acc; PAS_chr3_0741_M9_misfolding_acc; PAS_chr3_0745_DSB_misfolding_acc; PAS_chr3_0756_M9_misfolding_acc; PAS_chr3_0763_misfolding_acc; PAS_chr3_0769_OG_M1_M9_misfolding_acc; PAS_chr3_0821_misfolding_acc; PAS_chr3_0822_M9_misfolding_acc; PAS_chr3_0859_misfolding_acc; PAS_chr3_0882_M9_misfolding_acc; PAS_chr3_0891_misfolding_acc; PAS_chr3_0907_OG_M1_misfolding_acc; PAS_chr3_0911_OG_M1_misfolding_acc; PAS_chr3_0916_M9_misfolding_acc; PAS_chr3_0922_M9_misfolding_acc; PAS_chr3_0929_M9_misfolding_acc; PAS_chr3_0939_misfolding_acc; PAS_chr3_0944_OG_M1_misfolding_acc; PAS_chr3_0957_misfolding_acc; PAS_chr3_0999_OG_M1_M9_misfolding_acc; PAS_chr3_1011_DSB_misfolding_acc; PAS_chr3_1033_OG_M1_misfolding_acc; PAS_chr3_1040_misfolding_acc; PAS_chr3_1093_M9_misfolding_acc; PAS_chr3_1099_M9_misfolding_acc; PAS_chr3_1127_M9_misfolding_acc; PAS_chr3_1142_misfolding_acc; PAS_chr3_1162_misfolding_acc; PAS_chr3_1201_misfolding_acc; PAS_chr3_1236_GPI_G6_misfolding_acc; PAS_chr3_1250_misfolding_acc; PAS_chr4_0005_M9_misfolding_acc; PAS_chr4_0008_M9_misfolding_acc; PAS_chr4_0021_M9_misfolding_acc; PAS_chr4_0052_M9_misfolding_acc; PAS_chr4_0055_misfolding_acc; PAS_chr4_0063_M9_misfolding_acc; PAS_chr4_0111_M9_misfolding_acc; PAS_chr4_0149_M9_misfolding_acc; PAS_chr4_0153_GPI_G6_M9_misfolding_acc; PAS_chr4_0198_M9_misfolding_acc; PAS_chr4_0254_M9_misfolding_acc; PAS_chr4_0259_misfolding_acc; PAS_chr4_0264_misfolding_acc; PAS_chr4_0283_M9_misfolding_acc; PAS_chr4_0284_DSB_misfolding_acc; PAS_chr4_0287_M9_misfolding_acc; PAS_chr4_0342_M9_misfolding_acc; PAS_chr4_0347_misfolding_acc; PAS_chr4_0355_DSB_misfolding_acc; PAS_chr4_0368_misfolding_acc; PAS_chr4_0398_misfolding_acc; PAS_chr4_0422_DSB_M9_misfolding_acc; PAS_chr4_0439_OG_M1_misfolding_acc; PAS_chr4_0450_M9_misfolding_acc; PAS_chr4_0451_M9_misfolding_acc; PAS_chr4_0465_M9_misfolding_acc; PAS_chr4_0471_M9_misfolding_acc; PAS_chr4_0488_M9_misfolding_acc; PAS_chr4_0508_M9_misfolding_acc; PAS_chr4_0514_M9_misfolding_acc; PAS_chr4_0544_M9_misfolding_acc; PAS_chr4_0579_M9_misfolding_acc; PAS_chr4_0598_misfolding_acc; PAS_chr4_0610_GPI_G6_misfolding_acc; PAS_chr4_0621_M9_misfolding_acc; PAS_chr4_0652_OG_M1_M9_misfolding_acc; PAS_chr4_0662_OG_M1_M9_misfolding_acc; PAS_chr4_0692_M9_misfolding_acc; PAS_chr4_0712_OG_M1_misfolding_acc; PAS_chr4_0732_M9_misfolding_acc; PAS_chr4_0737_OG_M1_M9_misfolding_acc; PAS_chr4_0743_M9_misfolding_acc; PAS_chr4_0777_M9_misfolding_acc; PAS_chr4_0780_misfolding_acc; PAS_chr4_0784_M9_misfolding_acc; PAS_chr4_0806_M9_misfolding_acc; PAS_chr4_0830_OG_M1_M9_misfolding_acc; PAS_chr4_0836_misfolding_acc; PAS_chr4_0840_misfolding_acc; PAS_chr4_0874_misfolding_acc; PAS_chr4_0877_M9_misfolding_acc; PAS_chr4_0953_GPI_G6_misfolding_acc; PAS_chr4_0994_M9_misfolding_acc; sec_BIP_NEFS_complex; sec_PDI1_ERV2_Ero1p_complex; sec_Pdi1p_complex; sec_Mnl1p_Pdi1p_complex; sec_pdi1p_ero1p_complex; sec_acc_Kar2p_complex; AT250_GQ_6800866_misfolding; AT250_GQ_6805290_M9_misfolding_acc; PAS_FragB_0027_M9_misfolding_acc.
Boundary reactions, endoplasmic reticulum, leaves the system: PAS_FragB_0071_misfolding_acc; PAS_chr1-1_0011_DSB_misfolding_acc; PAS_chr1-1_0023_misfolding_acc; PAS_chr1-1_0035_misfolding_acc; PAS_chr1-1_0084_OG_M1_misfolding_acc; PAS_chr1-1_0123_OG_M1_M9_misfolding_acc; PAS_chr1-1_0237_misfolding_acc; PAS_chr1-1_0437_GPI_G6_misfolding_acc; PAS_chr1-1_0491_OG_M1_misfolding_acc; PAS_chr1-3_0080_misfolding_acc; PAS_chr1-3_0091_M9_misfolding_acc; PAS_chr1-3_0161_GPI_G6_M9_misfolding_acc; PAS_chr1-3_0202_OG_M1_misfolding_acc; PAS_chr1-3_0209_GPI_G6_misfolding_acc; PAS_chr1-3_0236_M9_misfolding_acc; PAS_chr1-4_0037_M9_misfolding_acc; PAS_chr1-4_0629_OG_M1_M9_misfolding_acc; PAS_chr2-1_0287_OG_M1_M9_misfolding_acc; PAS_chr2-1_0379_M9_misfolding_acc; PAS_chr2-1_0417_OG_M1_M9_misfolding_acc; PAS_chr2-1_0433_misfolding_acc; PAS_chr2-1_0546_misfolding_acc; PAS_chr2-1_0564_misfolding_acc; PAS_chr2-1_0572_M9_misfolding_acc; PAS_chr2-1_0589_M9_misfolding_acc; PAS_chr2-1_0633_misfolding_acc; PAS_chr2-1_0636_M9_misfolding_acc; PAS_chr2-1_0644_misfolding_acc; PAS_chr2-1_0699_M9_misfolding_acc; PAS_chr2-1_0772_M9_misfolding_acc; PAS_chr2-2_0087_misfolding_acc; PAS_chr2-2_0114_misfolding_acc; PAS_chr2-2_0180_M9_misfolding_acc; PAS_chr2-2_0185_misfolding_acc; PAS_chr2-2_0210_misfolding_acc; PAS_chr2-2_0224_OG_M1_misfolding_acc; PAS_chr2-2_0350_GPI_G6_OG_M1_misfolding_acc; PAS_chr2-2_0427_misfolding_acc; PAS_chr2-2_0453_misfolding_acc; PAS_chr2-2_0475_misfolding_acc; PAS_chr3_0197_M9_misfolding_acc; PAS_chr3_0338_DSB_M9_misfolding_acc; PAS_chr3_0343_DSB_M9_misfolding_acc; PAS_chr3_0370_M9_misfolding_acc; PAS_chr3_0475_M9_misfolding_acc; PAS_chr3_0483_M9_misfolding_acc; PAS_chr3_0515_M9_misfolding_acc; PAS_chr3_0685_misfolding_acc; PAS_chr3_0787_OG_M1_M9_misfolding_acc; PAS_chr3_1014_misfolding_acc; PAS_chr3_1018_OG_M1_M9_misfolding_acc; PAS_chr3_1259_M9_misfolding_acc; PAS_chr4_0103_misfolding_acc; PAS_chr4_0156_OG_M1_misfolding_acc; PAS_chr4_0261_GPI_G6_M9_misfolding_acc; PAS_chr4_0395_OG_M1_M9_misfolding_acc; PAS_chr4_0403_misfolding_acc; PAS_chr4_0606_OG_M1_misfolding_acc; PAS_chr4_0775_misfolding_acc; PAS_chr4_0844_DSB_misfolding_acc; PAS_chr1-4_0490_misfolding_acc; PAS_chr3_0290_OG_M1_M9_misfolding_acc; dummyER_DSB_GPI_G6_OG_M1_M9_misfolding_acc; PAS_chr1_Humantransferin_DSB_OG_M1_misfolding_acc.
Boundary reactions, vacuolar membrane, leaves the system: PAS_chr1-1_0221_misfolding; PAS_chr1-1_0266_misfolding; PAS_chr1-3_0206_misfolding; PAS_chr1-4_0570_misfolding; PAS_chr2-1_0351_misfolding; PAS_chr2-1_0649_misfolding; PAS_chr2-1_0668_misfolding; PAS_chr2-1_0756_misfolding; PAS_chr2-1_0813_misfolding; PAS_chr2-2_0276_misfolding; PAS_chr2-2_0343_misfolding; PAS_chr2-2_0420_misfolding; PAS_chr3_0141_misfolding; PAS_chr3_0226_misfolding; PAS_chr3_0295_misfolding; PAS_chr3_0495_misfolding; PAS_chr3_0519_misfolding; PAS_chr4_0011_misfolding; PAS_chr4_0337_misfolding; PAS_chr4_0674_misfolding; PAS_chr4_0866_misfolding.
Boundary reactions, peroxisome, leaves the system: PAS_chr1-1_0319_misfolding; PAS_chr1-4_0304_misfolding; PAS_chr1-4_0459_misfolding; PAS_chr1-4_0538_misfolding; PAS_chr1-4_0663_misfolding; PAS_chr2-1_0146_misfolding; PAS_chr2-1_0545_misfolding; PAS_chr2-1_0776_misfolding; PAS_chr2-2_0131_misfolding; PAS_chr2-2_0272_misfolding; PAS_chr2-2_0279_misfolding; PAS_chr2-2_0338_misfolding; PAS_chr3_0225_misfolding; PAS_chr3_0578_misfolding; PAS_chr3_0868_misfolding; PAS_chr3_0975_misfolding; PAS_chr4_0152_misfolding; PAS_chr4_0821_misfolding.
Boundary reactions, vacuole, leaves the system: PAS_chr2-1_0242_misfolding; PAS_chr4_0219_misfolding; PAS_chr2-1_0039_misfolding; PAS_chr3_1167_misfolding; PAS_chr3_1229_misfolding.
Boundary reactions, endoplasmic reticulum membrane, leaves the system: sec_SRPC_complex; sec_SRC_complex; sec_SEC61C_complex; sec_SSH1C_complex; sec_SPC_complex; sec_Ssa1_Ydj1_Snl1_complex; sec_SEC61SEC63C_complex; sec_Get1_Get2_complex; sec_GPIR_complex; sec_Bst1p_complex; sec_Per1p_complex; sec_Gup1p_complex; sec_Cwh43p_Las21p_Mcd4p_complex; sec_Ted1p_complex; sec_Pmt2p_Pmt5p_Pmt1p_Pmt6p_Pmt4p_complex; sec_OSTC_complex; sec_Cwh41p_complex; sec_Rot2p_complex; sec_Mns1p_complex; sec_Kar2p_complex; sec_Ubc6p_Ubc7p_Yos9p_Hrd1p_Hrd3p_Der1p_Usa1p_complex; sec_Ubc6p_Ubc7p_Doa10p_complex; sec_Sbh1p_Sss1p_Ssh1p_Cdc48p_Ubx2p_Ufd1p_Npl4p_complex; sec_Ubc6p_Ubc7p_Hrd1p_Hrd3p_Der1p_complex; sec_Sec12p_Sar1p_Sec23p_Sec24p_Emp24p_Erp1p_Erp2p_Erv25p_Bos1p_Bet1p_complex; sec_Sec12p_Sar1p_Shl23p_Lst1p_Emp24p_Erp1p_Erp2p_Erv25p_Bos1p_Bet1p_complex; sec_Sec13p_Sec31p_Sec16p_Sed4p_Sec5p_Sec17p_complex; sec_Sec12p_Sar1p_Sec23p_Sec24p_Bet1p_Bos1p_complex; sec_Sec12p_Sar1p_Shl23p_Lst1p_Bet1p_Bos1p_complex; sec_Sec12p_Sar1p_Sec23p_Sec24p_Erv29p_Bet1p_Bos1p_complex; sec_Sec12p_Sar1p_Shl23p_Lst1p_Erv29p_Bet1p_Bos1p_complex; AT250_GQ_6804378_misfolding.
Boundary reactions, Golgi membrane, leaves the system: sec_Ypt1p_Uso1p_Bet3p_Bet5p_Trs20p_Trs23p_Trs31p_Trs33p_complex; sec_MPOLI_complex; sec_MPoLII_complex; sec_KTR_complex; sec_Mnn2pA_complex; sec_Mnn2pB_complex; sec_Mnn2pC_complex; sec_Arf1p_Gea2p_Rer1p_Erd2p_Cop1p_Sec26p_Sec27p_Sec21p_Ret2p_Sec28p_Ret3p_complex; sec_Rer1p_Ret2p_Cop1p_Sec27p_Sec21p_Bet1p_complex.
Boundary reactions, Golgi, leaves the system: sec_Och1p_complex.